AGORA 1.03 Methyloversatilis universalis Fam50001: Butanoate metabolism
Organism: Methyloversatilis universalis Fam50001
7 reactions and 8 genes.

reaction | equation | compartment | EC | gene rule | PMID
(S)-3-Hydroxybutanoyl-coa[c] 3-epimerase | (S)-3-hydroxybutanoyl-CoA(4-) <=> (R)-3-hydroxybutanoyl-CoA(4-) | cytosol | - | g.216519.CDS.3406 or g.216519.CDS.3406 | -
Acetyl-CoA:acetoacetyl-CoA transferase, reversible | Acetoacetyl-CoA + acetate <=> acetoacetate + Acetyl-CoA | cytosol | - | unknown gene and g.216519.CDS.234 | -
acetoin dehydrogenase complex | (R)-Acetoin + CoA + NAD+ <=> acetaldehyde + Acetyl-CoA + H+ + NADH | cytosol | - | g.216519.CDS.3199 and g.216519.CDS.3228 and g.216519.CDS.3397 and unknown gene | -
Acetyl-CoA:butyrate-CoA transferase, reversible | acetate + Butanoyl-CoA <=> Acetyl-CoA + butyrate | cytosol | - | g.216519.CDS.234 and unknown gene | -
acyl-CoA dehydrogenase (butanoyl-CoA) | crotonoyl-CoA(4-) + H+ + NADH <=> Butanoyl-CoA + NAD+ | cytosol | 1.3.1.44, 1.3.1.9, 1.3.99.2 | g.216519.CDS.1502 or g.216519.CDS.3570 | -
acyl-CoA dehydrogenase (hexanoyl-CoA) | H+ + trans-Hex-2-enoyl-CoA + NADH <=> Hexanoyl-CoA (n-C6:0CoA) + NAD+ | cytosol | 1.3.1.44 | g.216519.CDS.1502 | -
Hydroxymethylglutaryl-CoA lyase | Hydroxymethylglutaryl-CoA => acetoacetate + Acetyl-CoA | cytosol | 4.1.3.4 | g.216519.CDS.2904 | -